One subsystem of target_model_Cluster16_t1pks_otherks_t2pks (kaist-sbml/gem), a genome-scale metabolic model of an organism or community that the file does not name: 3 reactions and 9 genes.

1. (3S)-3-hydroxyacyl-CoA hydro-lyase
   H2O + 5-Carboxy-2-pentenoyl-CoA <=> (3S)-3-Hydroxyadipyl-CoA  (cytoplasm)
   Genes: SAP1_RS07250 or SAP1_RS12150 or SAP1_RS37175 or SAP1_RS06730 or SAP1_RS32015 or SAP1_RS04095

2. Phenylpyruvate:oxygen oxidoreductase (hydroxylating,decarboxylating)
   CO2 + (2-hydroxyphenyl)acetate <=> O2 + Phenylpyruvate  (cytoplasm)
   Genes: SAP1_RS09405

3. 2-phenylacetamide amidohydrolase
   2-phenylacetamide + H2O <=> Phenylacetic acid + Ammonium  (cytoplasm)
   Genes: SAP1_RS37820 or SAP1_RS34500

Subsystem: Phenylalanine metabolism